AGORA 1.03 Edwardsiella tarda FL6-60: NAD metabolism
Organism: Edwardsiella tarda FL6-60
18 reactions and 13 genes.

reaction | equation | compartment | EC | gene rule | PMID
NADK: NAD Kinase | ATP + Nicotinamide adenine dinucleotide → ADP + proton + Nicotinamide adenine dinucleotide phosphate | cytosol | 2.7.1.23 | 6666666.59001.peg.2577 | -
NADK2: NAD kinase (dTTP) | dTTP + Nicotinamide adenine dinucleotide → dTDP + proton + Nicotinamide adenine dinucleotide phosphate | cytosol | 2.7.1.23 | 6666666.59001.peg.2577 | -
NMNDA: nicotinamide-nucleotide amidase | Water + NMN → Ammonium + Nicotinate D-ribonucleotide | cytosol | 3.5.1.42 | 6666666.59001.peg.1975 | -
NNATr: Nicotinate-Nucleotide Adenylyltransferase | ATP + proton + Nicotinate D-ribonucleotide → Deamino-NAD+ + Diphosphate | cytosol | 2.7.7.1, 2.7.7.18 | 6666666.59001.peg.2483 | -
NADS1: NAD synthase (nh3) | ATP + Deamino-NAD+ + Ammonium → AMP + proton + Nicotinamide adenine dinucleotide + Diphosphate | cytosol | 6.3.1.5, 6.3.5.1 | 6666666.59001.peg.733 | -
NADS2: NAD Synthase (Glutamine-Hydrolysing) | ATP + Deamino-NAD+ + L-glutamine + Water → AMP + L-glutamate(1-) + proton + Nicotinamide adenine dinucleotide + Diphosphate | cytosol | 6.3.5.1 | 6666666.59001.peg.733 | -
r0584: Deamino-NAD+ Nucleotidohydrolase | Deamino-NAD+ + Water ⇌ AMP + 2 proton + Nicotinate D-ribonucleotide | cytosol | - | - | -
NNDMBRT: Nicotinate-nucleotide dimethylbenzimidazole phosphoribosyltransferase | 5,6-Dimethylbenzimidazole + Nicotinate D-ribonucleotide → N1-(5-Phospho-alpha-D-ribosyl)-5,6-dimethylbenzimidazole + proton + Nicotinate | cytosol | 2.4.2.21 | 6666666.59001.peg.1731 | -
NAPRT: NAPRTase | proton + Nicotinate + 5-Phospho-alpha-D-ribose 1-diphosphate → Nicotinate D-ribonucleotide + Diphosphate | cytosol | 2.4.2.11 | 6666666.59001.peg.1188 | -
NT5C: Nicotinate D-Ribonucleotide Phosphohydrolase | Water + Nicotinate D-ribonucleotide → Nicotinate D-ribonucleoside + hydrogenphosphate | cytosol | 3.1.3.-, 3.1.3.5 | 6666666.59001.peg.991 | -
NP1_r: nucleotide phosphatase | proton + Nicotinate + alpha-D-Ribose 1-phosphate ⇌ Nicotinate D-ribonucleoside + hydrogenphosphate | cytosol | 2.4.2.1 | 6666666.59001.peg.452 | -
r0391: Nicotinate D-Ribonucleotide:Pyrophosphate Phosphoribosyltransferase | Nicotinate D-ribonucleotide + Diphosphate ⇌ proton + Nicotinate + 5-Phospho-alpha-D-ribose 1-diphosphate | cytosol | - | - | -
NNDPR: Nicotinate-Nucleotide Diphosphorylase (Carboxylating) | 2 proton + 5-Phospho-alpha-D-ribose 1-diphosphate + quinolinate(2-) → carbon dioxide + Nicotinate D-ribonucleotide + Diphosphate | cytosol | 2.4.2.19 | - | -
PNP: Purine-Nucleoside Phosphorylase | hydrogenphosphate + N-Ribosylnicotinamide ⇌ proton + Nicotinamide + alpha-D-Ribose 1-phosphate | cytosol | 2.4.2, 2.4.2.1 | 6666666.59001.peg.2830 or 6666666.59001.peg.452 | -
NNAM: nicotinamidase | Water + Nicotinamide → Nicotinate + Ammonium | cytosol | 3.5.1.19 | 6666666.59001.peg.1430 | -
QULNS: quinolinate synthase | Dihydroxyacetone phosphate + Iminoaspartate → 2 Water + hydrogenphosphate + quinolinate(2-) | cytosol | 2.5.1.72 | - | -
THD1: NAD(P) transhydrogenase (B-specific) | Nicotinamide adenine dinucleotide + Nicotinamide adenine dinucleotide phosphate - reduced ⇌ Nicotinamide adenine dinucleotide - reduced + Nicotinamide adenine dinucleotide phosphate | cytosol | - | 6666666.59001.peg.1636 or 6666666.59001.peg.1635 or 6666666.59001.peg.3288 | -
THD2: NAD(P) transhydrogenase | 2 proton [extracellular space] + Nicotinamide adenine dinucleotide - reduced [cytosol] + Nicotinamide adenine dinucleotide phosphate [cytosol] → 2 proton [cytosol] + Nicotinamide adenine dinucleotide [cytosol] + Nicotinamide adenine dinucleotide phosphate - reduced [cytosol] | several | 1.6.1.1 | (6666666.59001.peg.1635 and 6666666.59001.peg.1636) or 6666666.59001.peg.3288 | -